SRR9220433.asm1 (Gibbons-Lab/2021_microbiome_course_data): Amino acids and related molecules
Organism: an organism or community that the file does not name
16 reactions and 16 genes.
The model file names no subsystems; reactions are grouped by the subsystem or pathway that their identifiers have in BiGG, VMH, KEGG or MetaCyc, so a group may be only a fragment of its pathway.

- Acetyl-CoA + H2O + 2,3,4,5-Tetrahydrodipicolinate <-> N Acetyl L 2 amino 6 oxopimelate + CoA in the cytosol. Tetrahydrodipicolinate acetyltransferase (EC 2.3.1.-, 2.3.1.89), encoded by k141_98_11. Rhea 13085, 13086; KEGG R04364; MetaNetX MNXR95864.
- N Acetyl L 2 amino 6 oxopimelate + L-Glutamate -> N6 Acetyl LL 2 6 diaminopimelate + 2-Oxoglutarate in the cytosol. Acetyl L L diaminopimelate aminotransferase, encoded by k141_32_49. MetaNetX MNXR95903.
- N6 Acetyl LL 2 6 diaminopimelate + H2O <-> LL-2,6-Diaminoheptanedioate + Acetate in the cytosol. N6 acetyl LL 2 6 diaminoheptanedioate amidohydrolase, encoded by k141_25_164. MetaNetX MNXR95477.
- L-Glutamate + 3-(Imidazol-4-yl)-2-oxopropyl phosphate <-> 2-Oxoglutarate + L-Histidinol phosphate in the cytosol. Histidinol phosphate transaminase (EC 2.6.1.9), encoded by k141_34_223. Rhea 23744, 23745; KEGG R03243; MetaNetX MNXR95852.
- 2-Oxoglutarate + L Ornithine -> L-Glutamate 5-semialdehyde + L-Glutamate in the cytosol. Ornithine transaminase (EC 2.6.1.13), encoded by k141_102_54. Rhea 25160, 25161; KEGG R00667; MetaNetX MNXR102220.
- Reduced glutathione + H2O <-> Cys Gly + L-Glutamate in the extracellular space. Gamma glutamyltransferase (EC 3.4.19.13), encoded by k141_27_89. Rhea 28807, 28808; KEGG R00494; MetaNetX MNXR100136.
- L-Glutamine + 5-[(5-phospho-1-deoxyribulos-1-ylamino)methylideneamino]-1-(5-phosphoribosyl)imidazole-4-carboxamide -> 5-Amino-1-(5-Phospho-D-ribosyl)imidazole-4-carboxamide + D-erythro-1-(Imidazol-4-yl)glycerol 3-phosphate + L-Glutamate + H+ in the cytosol. Imidazole glycerol 3 phosphate synthase (EC 2.4.2.-, 4.1.3.-), encoded by k141_34_219 or (k141_34_219 and k141_34_221). Rhea 24793, 24794; KEGG R04558; MetaNetX MNXR100811.
- D-erythro-1-(Imidazol-4-yl)glycerol 3-phosphate -> H2O + 3-(Imidazol-4-yl)-2-oxopropyl phosphate in the cytosol. Imidazoleglycerol phosphate dehydratase (EC 4.2.1.19), encoded by k141_34_222. Rhea 11040, 11041; KEGG R03457; MetaNetX MNXR100813.
- L Methionine S oxide + Reduced thioredoxin -> H2O + L-Methionine + Oxidized thioredoxin in the cytosol. L methionine S oxide reductase  trdrd (EC 1.8.4.13, 1.8.4.14), encoded by k141_104_17. KEGG R02025; MetaNetX MNXR101484.
- Hydrogen peroxide + L-Methionine -> H2O + L methionine R oxide in the cytosol. L methionine R oxide  H2O2, encoded by k141_42_193. MetaNetX MNXR101486.
- L methionine R oxide + Reduced thioredoxin -> H2O + L-Methionine + Oxidized thioredoxin in the cytosol. L methionine R oxide reductase  trdrd, encoded by k141_42_193. MetaNetX MNXR101485.
- Carbamoyl phosphate + L Ornithine <-> L-Citrulline + H+ + Phosphate in the cytosol. Ornithine carbamoyltransferase (EC 2.1.3.3), encoded by k141_86_15 or k141_86_21. Rhea 19513, 19514; KEGG R01398; MetaNetX MNXR102137.
- H2O + 1-(5-Phosphoribosyl)-AMP -> 1-(5-Phosphoribosyl)-5-[(5-phosphoribosylamino)methylideneamino]imidazole-4-carboxamide in the cytosol. Phosphoribosyl AMP cyclohydrolase (EC 3.5.4.19), encoded by k141_34_218. Rhea 20049, 20050; KEGG R04037; MetaNetX MNXR103154.
- Methanethiol + O-Succinyl-L-homoserine -> H+ + L-Methionine + Succinate in the cytosol. O succinylhomoserine lyase  methanethiol (EC 4.2.99.9), encoded by k141_92_72. MetaNetX MNXR104383.
- L-Cysteine + H2O -> Hydrogen sulfide + Ammonium + Pyruvate in the cytosol. Tryptophanase  L cysteine (EC 4.4.1.1, 4.4.1.28, 4.4.1.8), encoded by k141_92_72. Rhea 24931, 24932; KEGG R00782; MetaNetX MNXR96994.
- 2-keto-4-methylthiobutyrate + L-Aspartate -> L-Methionine + Oxaloacetate in the cytosol. 2 keto 4 methylthiobutyrate transamination, encoded by k141_112_115. MetaNetX MNXR105129.

Genes: k141_25_164, k141_98_11, k141_32_49, k141_27_89, k141_34_223, k141_34_219, k141_34_221, k141_34_222, k141_42_193, k141_104_17, k141_86_15, k141_86_21, k141_102_54, k141_34_218, k141_92_72, k141_112_115